AGORA2 Salmonella enterica subsp enterica serovar Agona str 07 O 05: Glutathione metabolism
Organism: Salmonella enterica subsp enterica serovar Agona str 07 O 05
13 reactions and 24 genes.

1. Alanyl Aminopeptidase (Cys-Gly) (AMPTASECG), EC 3.4.11.1, 3.4.11.2, 3.4.11.23, 3.4.13.-, 3.4.13.18
   L-cysteinylglycine + H2O -> L-cysteine + Glycine  (cytosol)
   Genes: (SA07_RS28305 or WP_001018214.1) or SA07_RS27470 or SA07_RS19580 or SA07_RS26100 or SA07_RS23795 or (SA07_RS11620 or WP_000133541.1) or (SA07_RS24100 or SA07_RS23795)
   Rhea 28786; KEGG R00899; MetaNetX MNXR95828

2. Gamma-Glutamylcysteine Synthetase (GLUCYS), EC 6.3.2.2
   ATP + L-cysteine + L-glutamate -> ADP + gamma-L-Glutamyl-L-cysteine + H+ + phosphate  (cytosol)
   Genes: WP_000611821.1 or SA07_RS09830 or WP_001196911.1
   Rhea 13288; KEGG R00894; MetaNetX MNXR100074

3. Glutathione Synthetase (GTHS), EC 6.3.2.3
   ATP + gamma-L-Glutamyl-L-cysteine + Glycine -> ADP + Reduced glutathione + H+ + phosphate  (cytosol)
   Genes: WP_000593248.1 or SA07_RS08555
   Rhea 13560; KEGG R00497; MetaNetX MNXR100450

4. Glutathione: 15-HPETE oxidoreductase (GOR)
   15(S)-HPETE(1-) + 2 Reduced glutathione <-> Oxidized glutathione + H2O + (15S)-15-Hydroxy-5,8,11-cis-13-trans-eicosatetraenoate  (cytosol)
   Genes: SA07_RS09275 or WP_001181566.1

5. glutathione disulfide reductase (GTHRD), EC 1.8.1.7
   2 Reduced glutathione + NADP+ <-> Oxidized glutathione + H+ + NADPH  (cytosol)
   Genes: SA07_RS10665
   MetaNetX MNXR2826

6. Glutathione Peroxidase (GTHP), EC 1.11.1.9
   2 Reduced glutathione + Hydrogen peroxide -> Oxidized glutathione + 2 H2O  (cytosol)
   Genes: (SA07_RS09275 or WP_001181566.1) or (WP_001181566.1 or SA07_RS09275)
   MetaNetX MNXR2828

7. Glutathione:poly(4-glutamyl-cysteinyl)glycine 4-glutamylcysteinyltransferase (PGCGGCT)
   (gamma-Glutamylcysteine)n-glycine + Reduced glutathione <-> [Glu(-Cys)]n+1-Gly + Glycine  (cytosol)
   Genes: WP_000805111.1

8. (5-L-Glutamyl)-L-Amino-Acid 5-Glutamyltransferase (Cyclizing) (r0568), EC 2.3.2.4
   gamma-L-Glutamyl-L-cysteine -> 5-oxoprolinate + L-cysteine  (cytosol)
   Genes: WP_001219167.1
   KEGG R02743; MetaNetX MNXR105350

9. 5-Oxoproline Amidohydrolase (ATP-Hydrolysing) (Ir) (OPAHir), EC 3.5.2.9
   5-oxoprolinate + ATP + 2 H2O -> ADP + L-glutamate + H+ + phosphate  (cytosol)
   Genes: SA07_RS08475 or WP_000105550.1
   MetaNetX MNXR33124

10. (5-Glutamyl)-peptide:amino-acid 5-glutamyltransferase (5GLUP5T1), EC 2.3.2.2
   L-3-Cyanoalanine + L-glutamate + H+ <-> gamma-Glutamyl-beta-cyanoalanine + H2O  (cytosol)
   Genes: SA07_RS10450
   MetaNetX MNXR74185

11. (5-Glutamyl)-peptide:amino-acid 5-glutamyltransferase (5GLUP5T2), EC 2.3.2.2
   L-3-Cyanoalanine + L-glutamate + 2 H+ -> gamma-Glutamyl-3-aminopropiononitrile + CO2 + H2O  (cytosol)
   Genes: SA07_RS10450
   MetaNetX MNXR79647

12. Gamma-glutamyltransferase (GGTA), EC 2.3.2.2
   L-cysteinylglycine + L-glutamate -> Reduced glutathione + H2O  (cytosol)
   Genes: SA07_RS10450
   MetaNetX MNXR31648

13. trypanothione:hydroperoxide oxidoreductase (TPTHOR)
   N1,N8-Bis(glutathionyl)spermidine + Hydroperoxide <-> H2O + ROH + Trypanothione disulfide  (cytosol)
   Genes: WP_000152297.1 or WP_001068686.1